Pathway: Ribosome - Stenotrophomonas sp. ASS1
KEGG pathway stes03010
Organism: Stenotrophomonas sp. ASS1 (Prokaryotes > Bacteria > other Gammaproteobacteria > Stenotrophomonas)
Derived from the reference map by orthology, which does not show that the pathway is active here.
Class: Genetic Information Processing > Translation

[Genes]
- MG068_01495: 16S ribosomal RNA [K01977]
- MG068_20725: 16S ribosomal RNA [K01977]
- MG068_01510: 23S ribosomal RNA [K01980]
- MG068_20710: 23S ribosomal RNA [K01980]
- rrf (MG068_01515): 5S ribosomal RNA [K01985]
- rrf (MG068_01520): 5S ribosomal RNA [K01985]
- rrf (MG068_20705): 5S ribosomal RNA [K01985]
- MG068_08795: 30S ribosomal protein S1 [K02945]
- rpsB (MG068_06320): 30S ribosomal protein S2 [K02967]
- MG068_03800: 30S ribosomal protein S3 [K02982]
- MG068_03890: 30S ribosomal protein S4 [K02986]
- MG068_03860: 30S ribosomal protein S5 [K02988]
- MG068_13395: 30S ribosomal protein S6 [K02990]
- MG068_03750: 30S ribosomal protein S7 [K02992]
- MG068_03845: 30S ribosomal protein S8 [K02994]
- MG068_19200: 30S ribosomal protein S9 [K02996]
- MG068_03765: 30S ribosomal protein S10 [K02946]
- MG068_03885: 30S ribosomal protein S11 [K02948]
- MG068_03745: 30S ribosomal protein S12 [K02950]
- MG068_03880: 30S ribosomal protein S13 [K02952]
- MG068_03835: 30S ribosomal protein S14 [K02954]
- MG068_14540: 30S ribosomal protein S15 [K02956]
- MG068_05745: 30S ribosomal protein S16 [K02959]
- MG068_03815: 30S ribosomal protein S17 [K02961]
- rpsR (MG068_13390): 30S ribosomal protein S18 [K02963]
- MG068_03790: 30S ribosomal protein S19 [K02965]
- MG068_05580: 30S ribosomal protein S20 [K02968]
- MG068_01660: 30S ribosomal protein S21 [K02970]
- MG068_06070: 30S ribosomal protein THX [K19033]
- MG068_03715: 50S ribosomal protein L1 [K02863]
- MG068_03785: 50S ribosomal protein L2 [K02886]
- MG068_03770: 50S ribosomal protein L3 [K02906]
- MG068_03775: 50S ribosomal protein L4 [K02926]
- MG068_03830: 50S ribosomal protein L5 [K02931]
- MG068_03850: 50S ribosomal protein L6 [K02933]
- MG068_13385: 50S ribosomal protein L9 [K02939]
- MG068_03725: 50S ribosomal protein L10 [K02864]
- rplK (MG068_03710): 50S ribosomal protein L11 [K02867]
- MG068_03730: 50S ribosomal protein L7/L12 [K02935]
- MG068_19205: 50S ribosomal protein L13 [K02871]
- MG068_03820: 50S ribosomal protein L14 [K02874]
- MG068_03870: 50S ribosomal protein L15 [K02876]
- MG068_03805: 50S ribosomal protein L16 [K02878]
- rplQ (MG068_03900): 50S ribosomal protein L17 [K02879]
- MG068_03855: 50S ribosomal protein L18 [K02881]
- MG068_05760: 50S ribosomal protein L19 [K02884]
- MG068_14485: 50S ribosomal protein L20 [K02887]
- rplU (MG068_05565): 50S ribosomal protein L21 [K02888]
- MG068_03795: 50S ribosomal protein L22 [K02890]
- MG068_03780: 50S ribosomal protein L23 [K02892]
- MG068_03825: 50S ribosomal protein L24 [K02895]
- MG068_03645: 50S ribosomal protein L25/general stress protein Ctc [K02897]
- MG068_05570: 50S ribosomal protein L27 [K02899]
- MG068_20480: 50S ribosomal protein L28 [K02902]
- MG068_03810: 50S ribosomal protein L29 [K02904]
- MG068_03865: 50S ribosomal protein L30 [K02907]
- MG068_16775: 50S ribosomal protein L31 type B [K02909]
- MG068_04425: 50S ribosomal protein L32 [K02911]
- rpmG (MG068_20475): 50S ribosomal protein L33 [K02913]
- MG068_20975: 50S ribosomal protein L34 [K02914]
- MG068_14490: 50S ribosomal protein L35 [K02916]
- MG068_08785: 50S ribosomal protein L36 [K02919]
